One subsystem of importModel (LabFisUFV/lista-GEM), a genome-scale metabolic model of Yarrowia lipolytica CLIB122: 36 reactions and 15 genes.

1. acetyl-CoA C-acetyltransferase, EC 2.3.1.9
   2 acetyl-CoA => acetoacetyl-CoA + CoA  (cytoplasm)
   Genes: YALI0B08536g or YALI0E11099g

2. hydroxymethylglutaryl CoA synthase, EC 2.3.3.10
   acetoacetyl-CoA + acetyl-CoA + H2O => 3-hydroxy-3-methylglutaryl-CoA + CoA + H+  (cytoplasm)
   Genes: YALI0F30481g
   Note: Reaction included due to orthology and bidirectional BLAST with S. cerevisiae gene, added by getModelFromHomology

3. hydroxymethylglutaryl CoA reductase, EC 1.1.1.34
   3-hydroxy-3-methylglutaryl-CoA + 2 H+ + 2 NADPH => (R)-mevalonate + CoA + 2 NADP(+)  (cytoplasm)
   Genes: YALI0E04807g
   Note: Reaction included due to orthology and bidirectional BLAST with S. cerevisiae gene, added by getModelFromHomology

4. mevalonate kinase (atp), EC 2.7.1.36
   (R)-mevalonate + ATP => (R)-5-phosphomevalonic acid + ADP + H+  (cytoplasm)
   Genes: YALI0B16038g
   Note: Reaction included due to orthology with S. cerevisiae gene, added by getModelFromHomology

5. phosphomevalonate kinase, EC 2.7.4.2
   (R)-5-phosphomevalonic acid + ATP => (R)-5-diphosphomevalonic acid + ADP  (cytoplasm)
   Genes: YALI0E06193g
   Note: Reaction included due to orthology and bidirectional BLAST with S. cerevisiae gene, added by getModelFromHomology

6. mevalonate pyrophoshate decarboxylase, EC 4.1.1.33
   (R)-5-diphosphomevalonic acid + ATP => ADP + CO2 + isopentenyl diphosphate + phosphate  (cytoplasm)
   Genes: YALI0F05632g
   Note: Reaction included due to orthology and bidirectional BLAST with S. cerevisiae gene, added by getModelFromHomology

7. dimethylallyltranstransferase, EC 2.5.1.1, 2.5.1.10
   isopentenyl diphosphate + prenyl diphosphate => diphosphate + geranyl diphosphate  (cytoplasm)
   Genes: YALI0E05753g
   Note: Reaction included due to orthology and bidirectional BLAST with S. cerevisiae gene, added by getModelFromHomology

8. geranyltranstransferase, EC 2.5.1.1, 2.5.1.10
   geranyl diphosphate + isopentenyl diphosphate => farnesyl diphosphate + diphosphate  (cytoplasm)
   Genes: YALI0E05753g
   Note: Reaction included due to orthology and bidirectional BLAST with S. cerevisiae gene, added by getModelFromHomology

9. farnesyltranstransferase, EC 2.5.1.-, 2.5.1.1, 2.5.1.10, 2.5.1.29
   farnesyl diphosphate + isopentenyl diphosphate => geranylgeranyl diphosphate + diphosphate  (cytoplasm)
   Genes: YALI0D17050g
   Note: Reaction included due to orthology and bidirectional BLAST with S. cerevisiae gene, added by getModelFromHomology

10. isopentenyl-diphosphate D-isomerase, EC 5.3.3.2
   isopentenyl diphosphate <=> prenyl diphosphate  (cytoplasm)
   Genes: YALI0F04015g
   Note: Reaction included due to orthology and bidirectional BLAST with S. cerevisiae gene, added by getModelFromHomology

11. mevalonate kinase (ctp), EC 2.7.1.36
   (R)-mevalonate + CTP => (R)-5-phosphomevalonic acid + CDP + H+  (cytoplasm)
   Genes: YALI0B16038g
   Note: Reaction included due to orthology with S. cerevisiae gene, added by getModelFromHomology

12. mevalonate kinase (gtp), EC 2.7.1.36
   (R)-mevalonate + GTP => (R)-5-phosphomevalonic acid + GDP + H+  (cytoplasm)
   Genes: YALI0B16038g
   Note: Reaction included due to orthology with S. cerevisiae gene, added by getModelFromHomology

13. mevalonate kinase (UTP), EC 2.7.1.36
   (R)-mevalonate + UTP => (R)-5-phosphomevalonic acid + H+ + UDP  (cytoplasm)
   Genes: YALI0B16038g
   Note: Reaction included due to orthology with S. cerevisiae gene, added by getModelFromHomology

14. acetyl-CoA C-acetyltransferase, EC 2.3.1.9
   2 acetyl-CoA => acetoacetyl-CoA + CoA  (mitochondrion)
   Genes: YALI0B08536g or YALI0E11099g

15. hydroxymethylglutaryl CoA synthase, EC 2.3.3.10
   acetoacetyl-CoA + acetyl-CoA + H2O => 3-hydroxy-3-methylglutaryl-CoA + CoA + H+  (mitochondrion)
   Genes: YALI0F30481g
   Note: Reaction included due to orthology and bidirectional BLAST with S. cerevisiae gene, added by getModelFromHomology

16. CAAX farnesyltransferase, EC 2.5.1.58
   4-hydroxybenzoate + nonaprenyl diphosphate <=> diphosphate + 2 H+ + nonaprenyl 4-hydroxybenzoate  (cytoplasm)
   Genes: YALI0D14762g and YALI0B16126g
   Note: Reaction included due to orthology with S. cerevisiae gene, added by getModelFromHomology

17. cis-prenyltransferase step 01, EC 2.5.1.87
   farnesyl diphosphate + isopentenyl diphosphate => diphosphate + geranylgeranyl diphosphate  (lipid particle)
   Genes: YALI0C18799g or YALI0D17556g
   Note: Reaction included due to orthology and bidirectional BLAST with S. cerevisiae gene, added by getModelFromHomology

18. cis-prenyltransferase step 02, EC 2.5.1.87
   geranylgeranyl diphosphate + isopentenyl diphosphate => diphosphate + pentaprenyl diphosphate  (lipid particle)
   Genes: YALI0C18799g or YALI0D17556g
   Note: Reaction included due to orthology and bidirectional BLAST with S. cerevisiae gene, added by getModelFromHomology

19. cis-prenyltransferase step 03, EC 2.5.1.87
   isopentenyl diphosphate + pentaprenyl diphosphate => diphosphate + hexaprenyl diphosphate  (lipid particle)
   Genes: YALI0C18799g or YALI0D17556g
   Note: Reaction included due to orthology and bidirectional BLAST with S. cerevisiae gene, added by getModelFromHomology

20. cis-prenyltransferase step 04, EC 2.5.1.87
   hexaprenyl diphosphate + isopentenyl diphosphate => diphosphate + heptaprenyl diphosphate  (lipid particle)
   Genes: YALI0C18799g or YALI0D17556g
   Note: Reaction included due to orthology and bidirectional BLAST with S. cerevisiae gene, added by getModelFromHomology

21. cis-prenyltransferase step 05, EC 2.5.1.87
   heptaprenyl diphosphate + isopentenyl diphosphate => diphosphate + octaprenyl diphosphate  (lipid particle)
   Genes: YALI0C18799g or YALI0D17556g
   Note: Reaction included due to orthology and bidirectional BLAST with S. cerevisiae gene, added by getModelFromHomology

22. cis-prenyltransferase step 06, EC 2.5.1.87
   isopentenyl diphosphate + octaprenyl diphosphate => diphosphate + nonaprenyl diphosphate  (lipid particle)
   Genes: YALI0C18799g or YALI0D17556g
   Note: Reaction included due to orthology and bidirectional BLAST with S. cerevisiae gene, added by getModelFromHomology

23. cis-prenyltransferase step 07, EC 2.5.1.87
   isopentenyl diphosphate + nonaprenyl diphosphate => decaprenyl diphosphate + diphosphate  (lipid particle)
   Genes: YALI0C18799g or YALI0D17556g
   Note: Reaction included due to orthology and bidirectional BLAST with S. cerevisiae gene, added by getModelFromHomology

24. cis-prenyltransferase step 08, EC 2.5.1.87
   decaprenyl diphosphate + isopentenyl diphosphate => diphosphate + undecaprenyl diphosphate  (lipid particle)
   Genes: YALI0C18799g or YALI0D17556g
   Note: Reaction included due to orthology and bidirectional BLAST with S. cerevisiae gene, added by getModelFromHomology

25. cis-prenyltransferase step 09, EC 2.5.1.87
   isopentenyl diphosphate + undecaprenyl diphosphate => diphosphate + dodecaprenyl diphosphate  (lipid particle)
   Genes: YALI0C18799g or YALI0D17556g
   Note: Reaction included due to orthology and bidirectional BLAST with S. cerevisiae gene, added by getModelFromHomology

26. cis-prenyltransferase step 10, EC 2.5.1.87
   dodecaprenyl diphosphate + isopentenyl diphosphate => diphosphate + tridecaprenyl diphosphate  (lipid particle)
   Genes: YALI0C18799g or YALI0D17556g
   Note: Reaction included due to orthology and bidirectional BLAST with S. cerevisiae gene, added by getModelFromHomology

27. cis-prenyltransferase step 11, EC 2.5.1.87
   isopentenyl diphosphate + tridecaprenyl diphosphate => diphosphate + tetradecaprenyl diphosphate  (lipid particle)
   Genes: YALI0C18799g or YALI0D17556g
   Note: Reaction included due to orthology and bidirectional BLAST with S. cerevisiae gene, added by getModelFromHomology

28. cis-prenyltransferase step 12, EC 2.5.1.87
   isopentenyl diphosphate + tetradecaprenyl diphosphate => diphosphate + pentadecaprenyl diphosphate  (lipid particle)
   Genes: YALI0C18799g or YALI0D17556g
   Note: Reaction included due to orthology and bidirectional BLAST with S. cerevisiae gene, added by getModelFromHomology

29. cis-prenyltransferase step 13, EC 2.5.1.87
   isopentenyl diphosphate + pentadecaprenyl diphosphate => diphosphate + hexadecaprenyl diphosphate  (lipid particle)
   Genes: YALI0C18799g or YALI0D17556g
   Note: Reaction included due to orthology and bidirectional BLAST with S. cerevisiae gene, added by getModelFromHomology

30. cis-prenyltransferase step 14, EC 2.5.1.87
   hexadecaprenyl diphosphate + isopentenyl diphosphate <=> diphosphate + heptadecaprenyl diphosphate  (lipid particle)
   Genes: YALI0C18799g or YALI0D17556g
   Note: Reaction included due to orthology and bidirectional BLAST with S. cerevisiae gene, added by getModelFromHomology

31. cis-prenyltransferase step 15, EC 2.5.1.87
   heptadecaprenyl diphosphate + isopentenyl diphosphate <=> diphosphate + octadecaprenyl diphosphate  (lipid particle)
   Genes: YALI0C18799g or YALI0D17556g
   Note: Reaction included due to orthology and bidirectional BLAST with S. cerevisiae gene, added by getModelFromHomology

32. cis-prenyltransferase step 16, EC 2.5.1.87
   isopentenyl diphosphate + octadecaprenyl diphosphate => diphosphate + nonadecaprenyl diphosphate  (lipid particle)
   Genes: YALI0C18799g or YALI0D17556g
   Note: Reaction included due to orthology and bidirectional BLAST with S. cerevisiae gene, added by getModelFromHomology

33. cis-prenyltransferase step 17, EC 2.5.1.87
   isopentenyl diphosphate + nonadecaprenyl diphosphate => diphosphate + icosaprenyl diphosphate  (lipid particle)
   Genes: YALI0C18799g or YALI0D17556g
   Note: Reaction included due to orthology and bidirectional BLAST with S. cerevisiae gene, added by getModelFromHomology

34. cis-prenyltransferase step 18, EC 2.5.1.87
   icosaprenyl diphosphate + isopentenyl diphosphate => diphosphate + henicosaprenyl diphosphate  (lipid particle)
   Genes: YALI0C18799g or YALI0D17556g
   Note: Reaction included due to orthology and bidirectional BLAST with S. cerevisiae gene, added by getModelFromHomology

35. cis-prenyltransferase step 19, EC 2.5.1.87
   henicosaprenyl diphosphate + isopentenyl diphosphate => diphosphate + docosaprenyl diphosphate  (lipid particle)
   Genes: YALI0C18799g or YALI0D17556g
   Note: Reaction included due to orthology and bidirectional BLAST with S. cerevisiae gene, added by getModelFromHomology

36. trans-pentaprenyltranstransferase, EC 2.5.1.-
   isopentenyl diphosphate + pentaprenyl diphosphate => diphosphate + hexaprenyl diphosphate  (mitochondrion)
   Genes: YALI0C18755g
   Note: Reaction included due to orthology and bidirectional BLAST with S. cerevisiae gene, added by getModelFromHomology

Genes: YALI0B08536g, YALI0E11099g, YALI0D14762g, YALI0B16126g, YALI0C18799g, YALI0D17556g, YALI0E05753g, YALI0D17050g, YALI0E04807g, YALI0F30481g, YALI0F04015g, YALI0B16038g, YALI0F05632g, YALI0E06193g, YALI0C18755g

Subsystem: Terpenoid backbone biosynthesis